641147.8 (emmamglass/ProbioticsAndWomensHealth): Vitamin B6 metabolism
Organism: Simonsiella muelleri ATCC 29453
9 reactions and 8 genes.
The model file names no subsystems; reactions are grouped by the subsystem or pathway that their identifiers have in BiGG, VMH, KEGG or MetaCyc, so a group may be only a fragment of its pathway.
The model names genes by KEGG entries, such as smur:BWP33_04140. These are probably homologs, not this organism's own genes.

1. 1.4.3.5 (Plastidal)
   Pyridoxamine phosphate + H2O + O2 → NH3 + Pyridoxal phosphate + H2O2  (cytosol)
   Genes: smur:BWP33_04140 or mass:CR152_11255

2. Pyridoxine:oxygen oxidoreductase (deaminating), EC 1.1.3.12, 1.4.3.5
   Pyridoxol + O2 → Pyridoxal + H2O2  (cytosol)
   Genes: smur:BWP33_04140 or mass:CR152_11255

3. Pyridoxamine:oxygen oxidoreductase (deaminating), EC 1.4.3.5
   PM + H2O + O2 → NH3 + H2O2 + Pyridoxal  (cytosol)
   Genes: smur:BWP33_04140 or mass:CR152_11255

4. O-Phospho-4-hydroxy-L-threonine:2-oxoglutarate aminotransferase, EC 2.6.1.52
   4-(Phosphonooxy)-threonine + 2-Oxoglutarate ⇌ 2-Oxo-3-hydroxy-4-phosphobutanoate + L-Glutamate  (cytosol)
   Genes: smur:BWP33_02090

5. O-Phospho-4-hydroxy-L-threonine phospho-lyase (adding water), EC 4.2.3.1
   H2O + 4-(Phosphonooxy)-threonine → 4-Hydroxy-L-threonine + Phosphate  (cytosol)
   Genes: smur:BWP33_05945

6. NAD-dependent threonine 4-phosphate dehydrogenase, EC 1.1.1.262
   NAD + 4-(Phosphonooxy)-threonine ⇌ 2-Amino-3-oxo-4-phosphonooxybutyrate + NADH + H+  (cytosol)
   Genes: smur:BWP33_00015

7. rxn05116
   H+ + 2-Amino-3-oxo-4-phosphonooxybutyrate → CO2 + 3-Amino-2-oxopropyl phosphate  (cytosol)
   Genes: smur:BWP33_00015

8. pyridoxine 5'-phosphate synthase, EC 2.6.99.2
   3-Amino-2-oxopropyl phosphate + 1-deoxy-D-xylulose5-phosphate → Pyridoxine phosphate + 2 H2O + Phosphate + H+  (cytosol)
   Genes: smur:BWP33_08640 or dpr:Despr_1292 or ctt:CtCNB1_0984

9. 1.4.3.5 (Plastidal)
   O2 + Pyridoxine phosphate → Pyridoxal phosphate + H2O2  (cytosol)
   Genes: smur:BWP33_04140 or mass:CR152_11255

Genes: smur:BWP33_08640, dpr:Despr_1292, ctt:CtCNB1_0984, smur:BWP33_04140, mass:CR152_11255, smur:BWP33_02090, smur:BWP33_05945, smur:BWP33_00015